Path2Models BMID000000140854: Aflatoxin biosynthesis
Organism: Geobacter bemidjiensis (strain Bem / ATCC BAA-1014 / DSM 16622)
1 reaction and 4 genes.
The model assigns no subsystems; reactions are grouped by the KEGG pathway of their KEGG reaction, so a group may be only a fragment of its pathway. Arrows are two-way because the pipeline did not curate directions.

- H(+) + malonyl-CoA(5-) + ADP + phosphate <-> acetyl-CoA(4-) + ATP + bicarbonate in the intracellular. Acetyl-CoA:carbon-dioxide ligase (ADP-forming) (EC 6.4.1.2), encoded by Gbem_1561 or Gbem_1562 or Gbem_3091 or Gbem_3349.

Genes: Gbem_1561, Gbem_1562, Gbem_3091, Gbem_3349